One subsystem of Proteus_mirabilis_HI4320_SEED_model (emmamglass/reconstructor), a genome-scale metabolic model of Proteus mirabilis HI4320: 5 reactions and 8 genes.
The model file names no subsystems; reactions are grouped by the subsystem or pathway that their identifiers have in BiGG, VMH, KEGG or MetaCyc, so a group may be only a fragment of its pathway.

reaction | equation | compartment | EC | gene rule | PMID
S-(hydroxymethyl)glutathione dehydrogenase | NAD + S-(Hydroxymethyl)glutathione ⇌ NADH + H+ + S-Formylglutathione | cytosol_0 | 1.-.-.-, 1.1.1.284 | fig|529507.6.peg.439 | -
D arabino hex 3 ulose 6 phosphate isomerase | D-arabino-6-Phospho-hex-3-ulose ⇌ D-fructose-6-phosphate | cytosol_0 | 5.3.1.27 | fig|529507.6.peg.1226 | -
ATP:D-fructose-6-phosphate 1-phosphotransferase | ATP + D-fructose-6-phosphate ⇌ ADP + H+ + D-fructose-1,6-bisphosphate | cytosol_0 | 2.7.1.11 | fig|529507.6.peg.3130 | -
D-Fructose-1,6-bisphosphate 1-phosphohydrolase | H2O + D-fructose-1,6-bisphosphate → Phosphate + D-fructose-6-phosphate | cytosol_0 | 3.1.3.11 | fig|529507.6.peg.1472 or fig|529507.6.peg.3324 or fig|529507.6.peg.645 | -
D fructose 1 6 bisphosphate D glyceraldehyde 3 phosphate lyase glycerone phosphate forming | D-fructose-1,6-bisphosphate ⇌ Glycerone-phosphate + Glyceraldehyde3-phosphate | cytosol_0 | 4.1.2.13 | fig|529507.6.peg.234 or fig|529507.6.peg.1542 | -

Genes: fig|529507.6.peg.3130, fig|529507.6.peg.439, fig|529507.6.peg.1472, fig|529507.6.peg.3324, fig|529507.6.peg.645, fig|529507.6.peg.234, fig|529507.6.peg.1542, fig|529507.6.peg.1226

Subsystem: Methane metabolism